EaedisUSNM41457 (maureencarey/paradigm): Transport
Organism: an organism or community that the file does not name
112 reactions and 21 genes.
The model file names no subsystems; reactions are grouped by the subsystem or pathway that their identifiers have in BiGG, VMH, KEGG or MetaCyc, so a group may be only a fragment of its pathway.

- H+ [extracellular space] + L-Histidine [extracellular space] → H+ [cytosol] + L-Histidine [cytosol]. L histidine reversible transport via proton symport, encoded by EDEG_01431-t26_1-p1. Rhea 37050, 37047; MetaNetX MNXR100645.
- ATP [cytosol] + H2O [cytosol] + Phosphate [extracellular space] → ADP [cytosol] + H+ [cytosol] + 2 Phosphate [cytosol]. Phosphate transport via ABC system (EC 3.6.3.27), encoded by EDEG_00028-t26_1-p1. Rhea 24442, 24441; MetaNetX MNXR102870.
- ATP [cytosol] + H2O [cytosol] + Spermidine [extracellular space] → ADP [cytosol] + H+ [cytosol] + Phosphate [cytosol] + Spermidine [cytosol]. Spermidine transport via ABC system (EC 3.6.3.31), encoded by EDEG_01116-t26_1-p1. Rhea 30000, 30002; MetaNetX MNXR104494.
- ATP [cytosol] + Iron (Fe3+) [extracellular space] + H2O [cytosol] → ADP [cytosol] + Iron (Fe3+) [cytosol] + H+ [cytosol] + Phosphate [cytosol]. Iron (III) transport via ABC system (EC 3.6.3.30), encoded by EDEG_00028-t26_1-p1 or EDEG_02738-t26_1-p1 or EDEG_03009-t26_1-p1 or EDEG_05091-t26_1-p1. Rhea 12334, 12333; MetaNetX MNXR99525.
- ATP [cytosol] + H2O [cytosol] + Putrescine [extracellular space] → ADP [cytosol] + H+ [cytosol] + Phosphate [cytosol] + Putrescine [cytosol]. Putrescine transport via ABC system (EC 3.6.3.31), encoded by EDEG_01116-t26_1-p1. Rhea 29998, 29997; MetaNetX MNXR103338.
- ATP [cytosol] + H2O [cytosol] + Potassium [extracellular space] + Sodium [cytosol] → ADP [cytosol] + H+ [cytosol] + Potassium [cytosol] + Sodium [extracellular space] + Phosphate [cytosol]. Na+/K+ Exchanging ATPase (EC 3.6.3.9), encoded by EDEG_02710-t26_1-p1. Rhea 18353, 18355; MetaNetX MNXR102074.
- ATP [cytosol] + Beta-1,3/1,4-glucan (Barley, n=6, Glc beta1->3,4 Glc) [extracellular space] + H2O [cytosol] → ADP [cytosol] + Beta-1,3/1,4-glucan (Barley, n=6, Glc beta1->3,4 Glc) [cytosol] + H+ [cytosol] + Phosphate [cytosol]. Glucan transport via ATP transporter, encoded by EDEG_03009-t26_1-p1. MetaNetX MNXR100279.
- ATP [cytosol] + Calcium [cytosol] + H2O [cytosol] → ADP [cytosol] + Calcium [extracellular space] + H+ [cytosol] + Phosphate [cytosol]. Calcium efflux  via ABC system (EC 3.6.3.8), encoded by EDEG_02710-t26_1-p1. Rhea 18108, 18105; MetaNetX MNXR96435.
- ATP [cytosol] + Cob II alamin C62H88CoN13O14P [extracellular space] + H2O [cytosol] → ADP [cytosol] + Cob II alamin C62H88CoN13O14P [cytosol] + H+ [cytosol] + Phosphate [cytosol]. Cobalamin uptake in via ABC transport, encoded by EDEG_02560-t26_1-p1. MetaNetX MNXR96474.
- ATP [cytosol] + Ferrichrome C24H38FeN9O11 [extracellular space] + H2O [cytosol] → ADP [cytosol] + Ferrichrome C24H38FeN9O11 [cytosol] + H+ [cytosol] + Phosphate [cytosol]. Ferrichrome transport via ABC system, encoded by EDEG_02560-t26_1-p1. MetaNetX MNXR99581.
- ATP [cytosol] + Co2+ [extracellular space] + H2O [cytosol] → ADP [cytosol] + Co2+ [cytosol] + H+ [cytosol] + Phosphate [cytosol]. Cobalt transport via ABC system, encoded by EDEG_00028-t26_1-p1 or EDEG_02738-t26_1-p1 or EDEG_03009-t26_1-p1. Rhea 32780, 32779; MetaNetX MNXR96862.
- ATP [cytosol] + H2O [cytosol] + Zinc [extracellular space] → ADP [cytosol] + H+ [cytosol] + Phosphate [cytosol] + Zinc [cytosol]. Zinc transport via ABC system (EC 3.6.3.5), encoded by EDEG_01370-t26_1-p1 or EDEG_03009-t26_1-p1. Rhea 29796, 29798; MetaNetX MNXR105281.
- ATP [cytosol] + 2 Citrate [extracellular space] + Iron (Fe3+) [extracellular space] + H2O [cytosol] → ADP [cytosol] + 2 Citrate [cytosol] + Iron (Fe3+) [cytosol] + H+ [cytosol] + Phosphate [cytosol]. Iron  III  dicitrate transport via ABC system, encoded by EDEG_01063-t26_1-p1. MetaNetX MNXR99538.
- ATP [cytosol] + Beta-1,3/1,4-glucan (Barley, n=4, Glc beta1->3,4 Glc) [extracellular space] + H2O [cytosol] → ADP [cytosol] + Beta-1,3/1,4-glucan (Barley, n=4, Glc beta1->3,4 Glc) [cytosol] + H+ [cytosol] + Phosphate [cytosol]. Glucan transport via ATP transporter, encoded by EDEG_03009-t26_1-p1. MetaNetX MNXR100280.
- ATP [cytosol] + Fe2+ [extracellular space] + H2O [cytosol] → ADP [cytosol] + Fe2+ [cytosol] + H+ [cytosol] + Phosphate [cytosol]. Iron (II) transport via ABC system, encoded by EDEG_03182-t26_1-p1. MetaNetX MNXR99504.
- ATP [cytosol] + L-Glutamate [extracellular space] + H2O [cytosol] → ADP [cytosol] + L-Glutamate [cytosol] + H+ [cytosol] + Phosphate [cytosol]. L-glutamate transport via ABC system (EC 3.6.3.21), encoded by EDEG_01370-t26_1-p1. Rhea 29038, 29035; MetaNetX MNXR100299.
- ATP [cytosol] + H2O [cytosol] + Manganese [extracellular space] → ADP [cytosol] + H+ [cytosol] + Manganese [cytosol] + Phosphate [cytosol]. Manganese transport via ABC system (EC 3.6.3.35), encoded by EDEG_01370-t26_1-p1. Rhea 17368, 17365; MetaNetX MNXR101680.
- ATP [cytosol] + H2O [cytosol] + H+ [cytosol] → ADP [cytosol] + 2 H+ [extracellular space] + Phosphate [cytosol]. H+-exporting ATPase (EC 3.6.3.6), encoded by EDEG_03395-t26_1-p1. Rhea 20853, 20852; MetaNetX MNXR96133.
- H+ [extracellular space] + L-Valine [extracellular space] → H+ [cytosol] + L-Valine [cytosol]. L valine reversible transport via proton symport, no gene assigned. MetaNetX MNXR105188.
- ATP [cytosol] + H2O [cytosol] + Nickel [extracellular space] → ADP [cytosol] + H+ [cytosol] + Nickel [cytosol] + Phosphate [cytosol]. Nickel transport via ABC system (EC 3.6.3.24), no gene assigned. Rhea 15557, 15560; MetaNetX MNXR101959.
- H+ [extracellular space] + L-Serine [extracellular space] → H+ [cytosol] + L-Serine [cytosol]. L serine reversible transport via proton symport, no gene assigned. Rhea 28887, 28890; MetaNetX MNXR104352.
- L-Glutamate [extracellular space] + H+ [extracellular space] → L-Glutamate [cytosol] + H+ [cytosol]. L glutamate transport via proton symport  reversible, no gene assigned. MetaNetX MNXR100300.
- ADP [cytosol] + 3 H+ [extracellular space] + Phosphate [cytosol] → ATP [cytosol] + H2O [cytosol] + 2 H+ [cytosol]. ATP synthase three protons for one ATP, no gene assigned.
- H+ [extracellular space] + D-Xylose [extracellular space] → H+ [cytosol] + D-Xylose [cytosol]. D-xylose transport in via proton symport, no gene assigned. Rhea 28959, 28961; MetaNetX MNXR105271.
- ATP [cytosol] + H2O [cytosol] + Molybdate [extracellular space] → ADP [cytosol] + H+ [cytosol] + Molybdate [cytosol] + Phosphate [cytosol]. Molybdate transport via ABC system (EC 3.6.3.29), no gene assigned. Rhea 22021, 22023; MetaNetX MNXR101689.
- ATP [cytosol] + H2O [cytosol] + Thiosulfate [extracellular space] → ADP [cytosol] + H+ [cytosol] + Phosphate [cytosol] + Thiosulfate [cytosol]. Thiosulfate transport via ABC system (EC 3.6.3.25), no gene assigned. Rhea 29871, 29872; MetaNetX MNXR104964.
- ATP [cytosol] + H2O [cytosol] + Sulfate [extracellular space] → ADP [cytosol] + H+ [cytosol] + Phosphate [cytosol] + Sulfate [cytosol]. Sulfate transport via ABC system (EC 3.6.3.25), no gene assigned. Rhea 10195, 10193; MetaNetX MNXR104655.
- ATP [cytosol] + H2O [cytosol] + Protoheme C34H30FeN4O4 [extracellular space] → ADP [cytosol] + H+ [cytosol] + Protoheme C34H30FeN4O4 [cytosol] + Phosphate [cytosol]. Heme transport via ABC system (EC 3.6.3.41), no gene assigned. Rhea 19263, 19261; MetaNetX MNXR100597.
- L-Aspartate [extracellular space] + H+ [extracellular space] → L-Aspartate [cytosol] + H+ [cytosol]. L aspartate reversible transport via proton symport, no gene assigned. MetaNetX MNXR96106.
- ATP [cytosol] + D-Galactose [extracellular space] + H2O [cytosol] → ADP [cytosol] + D-Galactose [cytosol] + H+ [cytosol] + Phosphate [cytosol]. D-galactose transport via ABC system (EC 3.6.3.17), no gene assigned. MetaNetX MNXR100023.
- ATP [cytosol] + L-Cysteine [extracellular space] + H2O [cytosol] → ADP [cytosol] + L-Cysteine [cytosol] + H+ [cytosol] + Phosphate [cytosol]. L-cysteine transport via ABC system (EC 3.6.3.21), no gene assigned. Rhea 29784, 29783; MetaNetX MNXR97025.
- H+ [extracellular space] + Manganese [extracellular space] → H+ [cytosol] + Manganese [cytosol]. Manganese transport in via proton symport, no gene assigned. Rhea 29008, 29007; MetaNetX MNXR101681.
- H2O [cytosol] + Diphosphate [cytosol] → H+ [extracellular space] + 2 Phosphate [cytosol]. Pyrophosphate energized proton pump (EC 3.6.1.1), no gene assigned. Rhea 24578, 24576; KEGG R00004; MetaNetX MNXR100808.
- H+ [extracellular space] + L-Threonine [extracellular space] → H+ [cytosol] + L-Threonine [cytosol]. L threonine reversible transport via proton symport, no gene assigned. Rhea 28884, 28883; MetaNetX MNXR104850.
- ATP [cytosol] + H2O [cytosol] + Methanesulfonate [extracellular space] → ADP [cytosol] + H+ [cytosol] + Methanesulfonate [cytosol] + Phosphate [cytosol]. Methanesulfonate transport via ABC system, no gene assigned. MetaNetX MNXR101741.
- ATP [cytosol] + Cu+ [cytosol] + H2O [cytosol] → ADP [cytosol] + Cu+ [extracellular space] + H+ [cytosol] + Phosphate [cytosol]. Copper (Cu +1) ABC transporter (periplasm), encoded by EDEG_03165-t26_1-p1.
- 4-Amino-4-deoxy-L-arabinose modified core oligosaccharide lipid A [extracellular space] + ATP [cytosol] + H2O [cytosol] → 4-Amino-4-deoxy-L-arabinose modified core oligosaccharide lipid A [cytosol] + ADP [cytosol] + H+ [cytosol] + Phosphate [cytosol]. Arabinose modified core oligosaccharide lipid A transport via ABC system (periplasm to extracellular), encoded by EDEG_01063-t26_1-p1.
- ATP [cytosol] + CoA [cytosol] + Decanoate (n-C10:0) [extracellular space] + H+ [extracellular space] → AMP [cytosol] + Decanoyl-CoA (n-C10:0CoA) [cytosol] + H+ [cytosol] + Diphosphate [cytosol]. Fatty-acid-CoA ligase (decanoate transport via vectoral Co-A coupling), encoded by EDEG_00449-t26_1-p1 or EDEG_00450-t26_1-p1.
- ATP [cytosol] + CoA [cytosol] + H+ [extracellular space] + Hexadecenoate (n-C16:1) [extracellular space] → AMP [cytosol] + H+ [cytosol] + Hexadecenoyl-CoA (n-C16:1CoA) [cytosol] + Diphosphate [cytosol]. Fatty-acid-CoA ligase (hexadecenoate transport via vectoral Co-A coupling), encoded by EDEG_00449-t26_1-p1.
- ATP [cytosol] + CoA [cytosol] + H+ [extracellular space] + Octadecanoate (n-C18:0) [extracellular space] → AMP [cytosol] + H+ [cytosol] + Diphosphate [cytosol] + Stearoyl-CoA (n-C18:0CoA) [cytosol]. Fatty-acid-CoA ligase (octadecanoate transport via vectoral Co-A coupling), encoded by EDEG_00449-t26_1-p1.
- ATP [cytosol] + Chromate [extracellular space] + H2O [cytosol] → ADP [cytosol] + Chromate [cytosol] + H+ [cytosol] + Phosphate [cytosol]. Chromate transport via ABC system (periplasm), encoded by EDEG_01116-t26_1-p1.
- Iron (Fe3+) [extracellular space] + GTP [cytosol] + H2O [cytosol] → Iron (Fe3+) [cytosol] + GDP [cytosol] + H+ [cytosol] + Phosphate [cytosol]. Iron (III) transport via ABC system (GTP) (periplasm), encoded by EDEG_01842-t26_1-p1.
- ATP [cytosol] + Fe(III)hydroxamate [extracellular space] + H2O [cytosol] → ADP [cytosol] + Fe(III)hydroxamate [cytosol] + H+ [cytosol] + Phosphate [cytosol]. Ferric-dicitrate transport via ABC system (periplasm), encoded by EDEG_00028-t26_1-p1 or EDEG_02738-t26_1-p1 or EDEG_05091-t26_1-p1.
- ATP [cytosol] + H2O [cytosol] + 1,2-ditetradec-7-enoyl-sn-glycerol 3-phosphate [cytosol] → ADP [cytosol] + H+ [cytosol] + 1,2-ditetradec-7-enoyl-sn-glycerol 3-phosphate [extracellular space] + Phosphate [cytosol]. Phosphatidate transport via ABC system (n-C14:1, periplasm), encoded by EDEG_01438-t26_1-p1 or EDEG_01442-t26_1-p1 or EDEG_03824-t26_1-p1.
- ATP [cytosol] + H2O [cytosol] + Isethionic acid [extracellular space] → ADP [cytosol] + H+ [cytosol] + Isethionic acid [cytosol] + Phosphate [cytosol]. Isethionate transport via ABC system (periplasm), encoded by EDEG_01370-t26_1-p1.
- ATP [cytosol] + H2O [cytosol] + Heptosyl-glucosyl-heptosyl-heptosyl-kdo2-lipidA [cytosol] → ADP [cytosol] + H+ [cytosol] + Heptosyl-glucosyl-heptosyl-heptosyl-kdo2-lipidA [extracellular space] + Phosphate [cytosol]. Geobacter metallireucens modelified lipid A transport via ABC system (periplasm), encoded by EDEG_01442-t26_1-p1.
- ATP [cytosol] + H2O [cytosol] + Heptosyl-glucosyl-heptosyl-heptosyl-kdo2-lipidA (glucosediamine) [cytosol] → ADP [cytosol] + H+ [cytosol] + Heptosyl-glucosyl-heptosyl-heptosyl-kdo2-lipidA (glucosediamine) [extracellular space] + Phosphate [cytosol]. Geobacter metallireucens modelified lipid A transport via ABC system (periplasm), encoded by EDEG_01442-t26_1-p1.
- ATP [cytosol] + Butanesulfonate [extracellular space] + H2O [cytosol] → ADP [cytosol] + Butanesulfonate [cytosol] + H+ [cytosol] + Phosphate [cytosol]. Butanesulfonate transport via ABC system (periplasm), encoded by EDEG_01370-t26_1-p1.
- ATP [cytosol] + H2O [cytosol] + 1,2-ditetradecanoyl-sn-glycerol 3-phosphate [cytosol] → ADP [cytosol] + H+ [cytosol] + 1,2-ditetradecanoyl-sn-glycerol 3-phosphate [extracellular space] + Phosphate [cytosol]. Phosphatidate transport via ABC system (n-C14:0, periplasm), encoded by EDEG_01438-t26_1-p1 or EDEG_01442-t26_1-p1 or EDEG_03824-t26_1-p1.
- ATP [cytosol] + H2O [cytosol] + 1,2-dihexadecanoyl-sn-glycerol 3-phosphate [cytosol] → ADP [cytosol] + H+ [cytosol] + 1,2-dihexadecanoyl-sn-glycerol 3-phosphate [extracellular space] + Phosphate [cytosol]. Phosphatidate transport via ABC system (n-C16:0, periplasm), encoded by EDEG_01438-t26_1-p1 or EDEG_01442-t26_1-p1 or EDEG_03824-t26_1-p1.
- ATP [cytosol] + H2O [cytosol] + Phosphatidylethanolamine (ditetradecanoyl, n-C14:0) [cytosol] → ADP [cytosol] + H+ [cytosol] + Phosphatidylethanolamine (ditetradecanoyl, n-C14:0) [extracellular space] + Phosphate [cytosol]. Phosphatidylethanolamine transport via ABC system (n-C14:0, periplasm), encoded by EDEG_01438-t26_1-p1 or EDEG_01442-t26_1-p1 or EDEG_03824-t26_1-p1.
- ATP [cytosol] + H2O [cytosol] + Tungstate [extracellular space] → ADP [cytosol] + H+ [cytosol] + Phosphate [cytosol] + Tungstate [cytosol]. Tungstate transport via ABC system (periplasm), encoded by EDEG_01116-t26_1-p1.
- ATP [cytosol] + H2O [cytosol] + Phosphatidylethanolamine (dihexadecanoyl, n-C16:0) [cytosol] → ADP [cytosol] + H+ [cytosol] + Phosphatidylethanolamine (dihexadecanoyl, n-C16:0) [extracellular space] + Phosphate [cytosol]. Phosphatidylethanolamine transport via ABC system (n-C16:0, periplasm), encoded by EDEG_01438-t26_1-p1 or EDEG_01442-t26_1-p1 or EDEG_03824-t26_1-p1.
- ATP [cytosol] + H2O [cytosol] + Phosphatidylethanolamine (dihexadec-9enoyl, n-C16:1) [cytosol] → ADP [cytosol] + H+ [cytosol] + Phosphatidylethanolamine (dihexadec-9enoyl, n-C16:1) [extracellular space] + Phosphate [cytosol]. Phosphatidylethanolamine transport via ABC system (n-C16:1, periplasm), encoded by EDEG_01438-t26_1-p1 or EDEG_01442-t26_1-p1 or EDEG_03824-t26_1-p1.
- ATP [cytosol] + H2O [cytosol] + Phosphatidylglycerol (dihexadecanoyl, n-C16:0) [cytosol] → ADP [cytosol] + H+ [cytosol] + Phosphatidylglycerol (dihexadecanoyl, n-C16:0) [extracellular space] + Phosphate [cytosol]. Phosphatidylglycerol transport via ABC system (n-C16:0, periplasm), encoded by EDEG_01438-t26_1-p1 or EDEG_01442-t26_1-p1 or EDEG_03824-t26_1-p1.
- ATP [cytosol] + H2O [cytosol] + Phosphatidylglycerol (didodecanoyl, n-C12:0) [cytosol] → ADP [cytosol] + H+ [cytosol] + Phosphatidylglycerol (didodecanoyl, n-C12:0) [extracellular space] + Phosphate [cytosol]. Phosphatidylglycerol transport via ABC system (n-C12:0, periplasm), encoded by EDEG_01438-t26_1-p1 or EDEG_01442-t26_1-p1 or EDEG_03824-t26_1-p1.
- Chitobiose [extracellular space] + Phosphoenolpyruvate [cytosol] → Chitobiose-6-phosphate [cytosol] + Pyruvate [cytosol]. Chitobiose transport via PTS, encoded by EDEG_03824-t26_1-p1.
- ATP [cytosol] + H2O [cytosol] + Phosphatidylglycerophosphate (didodecanoyl, n-C12:0) [cytosol] → ADP [cytosol] + H+ [cytosol] + Phosphatidylglycerophosphate (didodecanoyl, n-C12:0) [extracellular space] + Phosphate [cytosol]. Phosphatidylglycerophosphate transport via ABC system (n-C12:0, periplasm), encoded by EDEG_01438-t26_1-p1 or EDEG_01442-t26_1-p1 or EDEG_03824-t26_1-p1.
- ATP [cytosol] + H2O [cytosol] + Phosphatidylglycerol (ditetradecanoyl, n-C14:0) [cytosol] → ADP [cytosol] + H+ [cytosol] + Phosphatidylglycerol (ditetradecanoyl, n-C14:0) [extracellular space] + Phosphate [cytosol]. Phosphatidylglycerol transport via ABC system (n-C14:0, periplasm), encoded by EDEG_01438-t26_1-p1 or EDEG_01442-t26_1-p1 or EDEG_03824-t26_1-p1.
- ATP [cytosol] + H2O [cytosol] + Phosphatidylglycerophosphate (ditetradec-7-enoyl, n-C14:1) [cytosol] → ADP [cytosol] + H+ [cytosol] + Phosphatidylglycerophosphate (ditetradec-7-enoyl, n-C14:1) [extracellular space] + Phosphate [cytosol]. Phosphatidylglycerophosphate transport via ABC system (n-C14:1, periplasm), encoded by EDEG_01438-t26_1-p1 or EDEG_01442-t26_1-p1 or EDEG_03824-t26_1-p1.
- ATP [cytosol] + H2O [cytosol] + Phosphatidylglycerol (dioctadec-11-enoyl, n-C18:1) [cytosol] → ADP [cytosol] + H+ [cytosol] + Phosphatidylglycerol (dioctadec-11-enoyl, n-C18:1) [extracellular space] + Phosphate [cytosol]. Phosphatidylglycerol transport via ABC system (n-C18:1, periplasm), encoded by EDEG_01438-t26_1-p1 or EDEG_01442-t26_1-p1 or EDEG_03824-t26_1-p1.
- ATP [cytosol] + H2O [cytosol] + Phosphatidylglycerophosphate (dihexadec-9-enoyl, n-C16:1) [cytosol] → ADP [cytosol] + H+ [cytosol] + Phosphatidylglycerophosphate (dihexadec-9-enoyl, n-C16:1) [extracellular space] + Phosphate [cytosol]. Phosphatidylglycerophosphate transport via ABC system (n-C16:1, periplasm), encoded by EDEG_01438-t26_1-p1 or EDEG_01442-t26_1-p1 or EDEG_03824-t26_1-p1.
- ATP [cytosol] + H2O [cytosol] + Phosphatidylglycerophosphate (dioctadecanoyl, n-C18:0) [cytosol] → ADP [cytosol] + H+ [cytosol] + Phosphatidylglycerophosphate (dioctadecanoyl, n-C18:0) [extracellular space] + Phosphate [cytosol]. Phosphatidylglycerophosphate transport via ABC system (n-C18:0, periplasm), encoded by EDEG_01438-t26_1-p1 or EDEG_01442-t26_1-p1 or EDEG_03824-t26_1-p1.
- ATP [cytosol] + Core oligosaccharide lipid A diphosphate [extracellular space] + H2O [cytosol] → ADP [cytosol] + Core oligosaccharide lipid A diphosphate [cytosol] + H+ [cytosol] + Phosphate [cytosol]. Core oligosaccharide lipid A diphosphate transport via ABC system (periplasm to extracellular), encoded by EDEG_01063-t26_1-p1.
- ATP [cytosol] + Phosphoethanolamine KDO(2)-lipid (A) [extracellular space] + H2O [cytosol] → ADP [cytosol] + Phosphoethanolamine KDO(2)-lipid (A) [cytosol] + H+ [cytosol] + Phosphate [cytosol]. Phosphoethanolamine lipid A transport via ABC system (periplasm to extracellular), encoded by EDEG_01063-t26_1-p1.
- ATP [cytosol] + H2O [cytosol] + Sulfite [extracellular space] → ADP [cytosol] + H+ [cytosol] + Phosphate [cytosol] + Sulfite [cytosol]. Sulfite transport via ABC system (periplasm), encoded by EDEG_01116-t26_1-p1.
- ATP [cytosol] + CoA [cytosol] + H+ [extracellular space] + Tetradecanoate (n-C14:0) [extracellular space] → AMP [cytosol] + H+ [cytosol] + Diphosphate [cytosol] + Tetradecanoyl-CoA (n-C14:0CoA) [cytosol]. Fatty-acid-CoA ligase (tetradecanoate transport via vectoral Co-A coupling), encoded by EDEG_00449-t26_1-p1 or EDEG_00450-t26_1-p1.
- ATP [cytosol] + CoA [cytosol] + H+ [extracellular space] + Tetradecenoate (n-C14:1) [extracellular space] → AMP [cytosol] + H+ [cytosol] + Diphosphate [cytosol] + Tetradecenoyl-CoA (n-C14:1CoA) [cytosol]. Fatty-acid-CoA ligase (tetradecenoate transport via vectoral Co-A coupling), encoded by EDEG_00449-t26_1-p1.
- ATP [cytosol] + CoA [cytosol] + H+ [extracellular space] + Hexadecanoate (n-C16:0) [extracellular space] → AMP [cytosol] + H+ [cytosol] + Palmitoyl-CoA (n-C16:0CoA) [cytosol] + Diphosphate [cytosol]. Fatty-acid-CoA ligase (hexadecanoate transport via vectoral Co-A coupling), encoded by EDEG_00449-t26_1-p1 or EDEG_00450-t26_1-p1.
- ATP [cytosol] + CoA [cytosol] + H+ [extracellular space] + Octadecenoate (n-C18:1) [extracellular space] → AMP [cytosol] + H+ [cytosol] + Octadecenoyl-CoA (n-C18:1CoA) [cytosol] + Diphosphate [cytosol]. Fatty-acid-CoA ligase (octadecenoate transport via vectoral Co-A coupling), encoded by EDEG_00449-t26_1-p1.
- ATP [cytosol] + CoA [cytosol] + H+ [extracellular space] + Hexanoate (n-C6:0) [extracellular space] → AMP [cytosol] + H+ [cytosol] + Hexanoyl-CoA (n-C6:0CoA) [cytosol] + Diphosphate [cytosol]. Fatty-acid-CoA ligase (hexanoate transport via vectoral Co-A coupling), encoded by EDEG_00449-t26_1-p1 or EDEG_00450-t26_1-p1.
- ATP [cytosol] + Ferrichrome [extracellular space] + H2O [cytosol] → ADP [cytosol] + Ferrichrome [cytosol] + H+ [cytosol] + Phosphate [cytosol]. Ferrichrome transport via ABC system (periplasm), encoded by EDEG_00028-t26_1-p1 or EDEG_02738-t26_1-p1 or EDEG_05091-t26_1-p1.
- ATP [cytosol] + H2O [cytosol] + Phosphatidylglycerol (ditetradec-7-enoyl, n-C14:1) [cytosol] → ADP [cytosol] + H+ [cytosol] + Phosphatidylglycerol (ditetradec-7-enoyl, n-C14:1) [extracellular space] + Phosphate [cytosol]. Phosphatidylglycerol transport via ABC system (n-C14:1, periplasm), encoded by EDEG_01438-t26_1-p1 or EDEG_01442-t26_1-p1 or EDEG_03824-t26_1-p1.
- ATP [cytosol] + H2O [cytosol] + Phosphatidylglycerol (dioctadecanoyl, n-C18:0) [cytosol] → ADP [cytosol] + H+ [cytosol] + Phosphatidylglycerol (dioctadecanoyl, n-C18:0) [extracellular space] + Phosphate [cytosol]. Phosphatidylglycerol transport via ABC system (n-C18:0, periplasm), encoded by EDEG_01438-t26_1-p1 or EDEG_01442-t26_1-p1 or EDEG_03824-t26_1-p1.
- ATP [cytosol] + H2O [cytosol] + Phosphatidylglycerophosphate (ditetradecanoyl, n-C14:0) [cytosol] → ADP [cytosol] + H+ [cytosol] + Phosphatidylglycerophosphate (ditetradecanoyl, n-C14:0) [extracellular space] + Phosphate [cytosol]. Phosphatidylglycerophosphate transport via ABC system (n-C14:0, periplasm), encoded by EDEG_01438-t26_1-p1 or EDEG_01442-t26_1-p1 or EDEG_03824-t26_1-p1.
- ATP [cytosol] + Generic ferrioxamine-Fe-III [extracellular space] + H2O [cytosol] → ADP [cytosol] + Generic ferrioxamine-Fe-III [cytosol] + H+ [cytosol] + Phosphate [cytosol]. Ferroxamine transport via ABC system (periplasm), encoded by EDEG_00028-t26_1-p1 or EDEG_02738-t26_1-p1 or EDEG_05091-t26_1-p1.
- ATP [cytosol] + (enterobacterial common antigen)x4 core oligosaccharide lipid A [extracellular space] + H2O [cytosol] → ADP [cytosol] + (enterobacterial common antigen)x4 core oligosaccharide lipid A [cytosol] + H+ [cytosol] + Phosphate [cytosol]. Enterobacterial common antigen (x4) core oligosaccharide lipid A transport via ABC system (periplasm to extracellular), encoded by EDEG_01063-t26_1-p1.
- ATP [cytosol] + Coprogen [extracellular space] + H2O [cytosol] → ADP [cytosol] + Coprogen [cytosol] + H+ [cytosol] + Phosphate [cytosol]. Coprogen transport via ABC system (periplasm), encoded by EDEG_00028-t26_1-p1 or EDEG_02738-t26_1-p1 or EDEG_05091-t26_1-p1.
- ATP [cytosol] + Ethanesulfonate [extracellular space] + H2O [cytosol] → ADP [cytosol] + Ethanesulfonate [cytosol] + H+ [cytosol] + Phosphate [cytosol]. Ethanesulfonate transport via ABC system (periplasm), encoded by EDEG_01370-t26_1-p1.
- ATP [cytosol] + CoA [cytosol] + Dodecanoate (n-C12:0) [extracellular space] + H+ [extracellular space] → AMP [cytosol] + Dodecanoyl-CoA (n-C12:0CoA) [cytosol] + H+ [cytosol] + Diphosphate [cytosol]. Fatty-acid-CoA ligase (dodecanoate transport via vectoral Co-A coupling), encoded by EDEG_00449-t26_1-p1 or EDEG_00450-t26_1-p1.
- ATP [cytosol] + CoA [cytosol] + H+ [extracellular space] + Octanoate (n-C8:0) [extracellular space] → AMP [cytosol] + H+ [cytosol] + Octanoyl-CoA (n-C8:0CoA) [cytosol] + Diphosphate [cytosol]. Fatty-acid-CoA ligase (octanoate transport via vectoral Co-A coupling), encoded by EDEG_00449-t26_1-p1 or EDEG_00450-t26_1-p1.
- Aerobactin [extracellular space] + ATP [cytosol] + H2O [cytosol] → ADP [cytosol] + Aerobactin [cytosol] + H+ [cytosol] + Phosphate [cytosol]. Aerobactin transport via ABC system (periplasm), encoded by EDEG_00028-t26_1-p1 or EDEG_02738-t26_1-p1 or EDEG_05091-t26_1-p1.
- ATP [cytosol] + Fe(III)dicitrate [extracellular space] + H2O [cytosol] → ADP [cytosol] + 2 Citrate [cytosol] + Iron (Fe3+) [cytosol] + H+ [cytosol] + Phosphate [cytosol]. Iron transport from ferric-dicitrate via ABC system (periplasm), encoded by EDEG_02738-t26_1-p1.
- ATP [cytosol] + H2O [cytosol] + (O16 antigen)x4 core oligosaccharide lipid A [extracellular space] → ADP [cytosol] + H+ [cytosol] + (O16 antigen)x4 core oligosaccharide lipid A [cytosol] + Phosphate [cytosol]. O16 antigen (x4) core oligosaccharide lipid A transport via ABC system (periplasm to extracellular), encoded by EDEG_01063-t26_1-p1.
- ATP [cytosol] + H2O [cytosol] + Sulfoacetate [extracellular space] → ADP [cytosol] + H+ [cytosol] + Phosphate [cytosol] + Sulfoacetate [cytosol]. Sulfoacetate transport via ABC system (periplasm), encoded by EDEG_01370-t26_1-p1.
- ATP [cytosol] + H2O [cytosol] + 1,2-didodecanoyl-sn-glycerol 3-phosphate [cytosol] → ADP [cytosol] + H+ [cytosol] + 1,2-didodecanoyl-sn-glycerol 3-phosphate [extracellular space] + Phosphate [cytosol]. Phosphatidate transport via ABC system (n-C12:0, periplasm), encoded by EDEG_01438-t26_1-p1 or EDEG_01442-t26_1-p1 or EDEG_03824-t26_1-p1.
- ATP [cytosol] + H2O [cytosol] + 1,2-dihexadec-9-enoyl-sn-glycerol 3-phosphate [cytosol] → ADP [cytosol] + H+ [cytosol] + 1,2-dihexadec-9-enoyl-sn-glycerol 3-phosphate [extracellular space] + Phosphate [cytosol]. Phosphatidate transport via ABC system (n-C16:1, periplasm), encoded by EDEG_01438-t26_1-p1 or EDEG_01442-t26_1-p1 or EDEG_03824-t26_1-p1.
- ATP [cytosol] + H2O [cytosol] + 1,2-dioctadecanoyl-sn-glycerol 3-phosphate [cytosol] → ADP [cytosol] + H+ [cytosol] + 1,2-dioctadecanoyl-sn-glycerol 3-phosphate [extracellular space] + Phosphate [cytosol]. Phosphatidate transport via ABC system (n-C18:0, periplasm), encoded by EDEG_01438-t26_1-p1 or EDEG_01442-t26_1-p1 or EDEG_03824-t26_1-p1.
- ATP [cytosol] + H2O [cytosol] + 1,2-dioctadec-11-enoyl-sn-glycerol 3-phosphate [cytosol] → ADP [cytosol] + H+ [cytosol] + 1,2-dioctadec-11-enoyl-sn-glycerol 3-phosphate [extracellular space] + Phosphate [cytosol]. Phosphatidate transport via ABC system (n-C18:1, periplasm), encoded by EDEG_01438-t26_1-p1 or EDEG_01442-t26_1-p1 or EDEG_03824-t26_1-p1.
- ATP [cytosol] + H2O [cytosol] + Phosphatidylethanolamine (ditetradec-7-enoyl, n-C14:1) [cytosol] → ADP [cytosol] + H+ [cytosol] + Phosphatidylethanolamine (ditetradec-7-enoyl, n-C14:1) [extracellular space] + Phosphate [cytosol]. Phosphatidylethanolamine transport via ABC system (n-C14:1, periplasm), encoded by EDEG_01438-t26_1-p1 or EDEG_01442-t26_1-p1 or EDEG_03824-t26_1-p1.
- ATP [cytosol] + H2O [cytosol] + Phosphatidylglycerol (dihexadec-9-enoyl, n-C16:1) [cytosol] → ADP [cytosol] + H+ [cytosol] + Phosphatidylglycerol (dihexadec-9-enoyl, n-C16:1) [extracellular space] + Phosphate [cytosol]. Phosphatidylglycerol transport via ABC system (n-C16:1, periplasm), encoded by EDEG_01438-t26_1-p1 or EDEG_01442-t26_1-p1 or EDEG_03824-t26_1-p1.
- ATP [cytosol] + H2O [cytosol] + Phosphatidylethanolamine (didodecanoyl, n-C12:0) [cytosol] → ADP [cytosol] + H+ [cytosol] + Phosphatidylethanolamine (didodecanoyl, n-C12:0) [extracellular space] + Phosphate [cytosol]. Phosphatidylethanolamine transport via ABC system (n-C12:0, periplasm), encoded by EDEG_01438-t26_1-p1 or EDEG_01442-t26_1-p1 or EDEG_03824-t26_1-p1.
- ATP [cytosol] + H2O [cytosol] + Phosphatidylglycerophosphate (dihexadecanoyl, n-C16:0) [cytosol] → ADP [cytosol] + H+ [cytosol] + Phosphatidylglycerophosphate (dihexadecanoyl, n-C16:0) [extracellular space] + Phosphate [cytosol]. Phosphatidylglycerophosphate transport via ABC system (n-C16:0, periplasm), encoded by EDEG_01438-t26_1-p1 or EDEG_01442-t26_1-p1 or EDEG_03824-t26_1-p1.
- ATP [cytosol] + H2O [cytosol] + Phosphatidylethanolamine (dioctadecanoyl, n-C18:0) [cytosol] → ADP [cytosol] + H+ [cytosol] + Phosphatidylethanolamine (dioctadecanoyl, n-C18:0) [extracellular space] + Phosphate [cytosol]. Phosphatidylethanolamine transport via ABC system (n-C18:0, periplasm), encoded by EDEG_01438-t26_1-p1 or EDEG_01442-t26_1-p1 or EDEG_03824-t26_1-p1.
- ATP [cytosol] + H2O [cytosol] + Phosphatidylglycerophosphate (dioctadec-11-enoyl, n-C18:1) [cytosol] → ADP [cytosol] + H+ [cytosol] + Phosphatidylglycerophosphate (dioctadec-11-enoyl, n-C18:1) [extracellular space] + Phosphate [cytosol]. Phosphatidylglycerophosphate transport via ABC system (n-C18:1, periplasm), encoded by EDEG_01438-t26_1-p1 or EDEG_01442-t26_1-p1 or EDEG_03824-t26_1-p1.
- ATP [cytosol] + H2O [cytosol] + Phosphatidylethanolamine (dioctadec-11-enoyl, n-C18:1) [cytosol] → ADP [cytosol] + H+ [cytosol] + Phosphatidylethanolamine (dioctadec-11-enoyl, n-C18:1) [extracellular space] + Phosphate [cytosol]. Phosphatidylethanolamine transport via ABC system (n-C18:1, periplasm), encoded by EDEG_01438-t26_1-p1 or EDEG_01442-t26_1-p1 or EDEG_03824-t26_1-p1.
- protein [cytosol] → protein [extracellular]. Protein_t, no gene assigned.
- 1,2-Diacyl-sn-glycerol (dihexadecanoyl, n-C16:0) → diacyl - phosphatidylglycerol (total) in the cytosol. dgl_prod5, no gene assigned.
- Magnesium [cytosol] → Magnesium [extracellular space]. Magnesium transport in/out via permease (no H+), encoded by EDEG_00546-t26_1-p1. Rhea 29830, 29828; MetaNetX MNXR101507.
- ATP [cytosol] + H2O [cytosol] + Magnesium [extracellular space] → ADP [cytosol] + H+ [cytosol] + Magnesium [cytosol] + Phosphate [cytosol]. Magnesium transport via ABC system (EC 3.6.3.2), encoded by EDEG_02710-t26_1-p1. Rhea 10261, 10263; MetaNetX MNXR101505.
- ATP [cytosol] + Copper [cytosol] + H2O [cytosol] → ADP [cytosol] + Copper [extracellular space] + H+ [cytosol] + Phosphate [cytosol]. Copper export via ATPase (EC 3.6.3.4), encoded by EDEG_03165-t26_1-p1. Rhea 10378, 10377; MetaNetX MNXR96950.
- ATP [cytosol] + Copper [extracellular space] + H2O [cytosol] → ADP [cytosol] + Copper [cytosol] + H+ [cytosol] + Phosphate [cytosol]. Copper transport via ABC system (EC 3.6.3.4), no gene assigned. Rhea 10378, 10377; MetaNetX MNXR96952.
- ATP [cytosol] + H2O [cytosol] + D-Ribose [extracellular space] → ADP [cytosol] + H+ [cytosol] + Phosphate [cytosol] + D-Ribose [cytosol]. D-ribose transport via ABC system (EC 3.6.3.17), encoded by EDEG_03884-t26_1-p1 and EDEG_03884-t26_1-p1. Rhea 29904, 29905; MetaNetX MNXR104034.
- ATP [cytosol] + H2O [cytosol] + D-Ribose [cytosol] → ADP [cytosol] + H+ [cytosol] + Phosphate [cytosol] + D-Ribose [extracellular space]. D ribose transport out via ABC system, no gene assigned. Rhea 29904, 29906; MetaNetX MNXR104035.
- ATP [cytosol] + H2O [cytosol] + KDO(2)-lipid (A) [extracellular space] → ADP [cytosol] + H+ [cytosol] + KDO(2)-lipid (A) [cytosol] + Phosphate [cytosol]. Lipid A transport via ABC system (periplasm to extracellular), encoded by EDEG_01063-t26_1-p1.
- ATP [cytosol] + H2O [cytosol] + KDO(2)-lipid (A) [cytosol] → ADP [cytosol] + H+ [cytosol] + KDO(2)-lipid (A) [extracellular space] + Phosphate [cytosol]. Lipid A transport via ABC system (periplasm), encoded by EDEG_01438-t26_1-p1 or EDEG_01442-t26_1-p1 or EDEG_03824-t26_1-p1.
- ATP [cytosol] + H2O [cytosol] + Cold adapted KDO(2)-lipid (A) [cytosol] → ADP [cytosol] + H+ [cytosol] + Cold adapted KDO(2)-lipid (A) [extracellular space] + Phosphate [cytosol]. Lipid (cold) A transport via ABC system (periplasm), encoded by EDEG_01438-t26_1-p1 or EDEG_01442-t26_1-p1 or EDEG_03824-t26_1-p1.
- ATP [cytosol] + H2O [cytosol] + Cold adapted KDO(2)-lipid (A) [extracellular space] → ADP [cytosol] + H+ [cytosol] + Cold adapted KDO(2)-lipid (A) [cytosol] + Phosphate [cytosol]. Cold lipid A transport via ABC system (periplasm to extracellular), encoded by EDEG_01063-t26_1-p1.
- ATP [cytosol] + H2O [cytosol] + KDO(2)-lipid IV(A) [cytosol] → ADP [cytosol] + H+ [cytosol] + KDO(2)-lipid IV(A) [extracellular space] + Phosphate [cytosol]. KDO(2)-lipid IV A transport via ABC system (periplasm), encoded by EDEG_01438-t26_1-p1 or EDEG_01442-t26_1-p1 or EDEG_03824-t26_1-p1.
- ATP [cytosol] + H2O [cytosol] + KDO(2)-lipid IV(A) [extracellular space] → ADP [cytosol] + H+ [cytosol] + KDO(2)-lipid IV(A) [cytosol] + Phosphate [cytosol]. KDO(2)-lipid IV A transport via ABC system (periplasm to extracellular), encoded by EDEG_01063-t26_1-p1.
- ATP [cytosol] + Core oligosaccharide lipid A [cytosol] + H2O [cytosol] → ADP [cytosol] + Core oligosaccharide lipid A [extracellular space] + H+ [cytosol] + Phosphate [cytosol]. Core oligosaccharide lipid A transport via ABC system (periplasm), encoded by EDEG_01438-t26_1-p1 or EDEG_01442-t26_1-p1 or EDEG_03824-t26_1-p1.
- ATP [cytosol] + Core oligosaccharide lipid A [extracellular space] + H2O [cytosol] → ADP [cytosol] + Core oligosaccharide lipid A [cytosol] + H+ [cytosol] + Phosphate [cytosol]. Core oligosaccharide lipid A transport via ABC system (periplasm to extracellular), encoded by EDEG_01063-t26_1-p1.

Genes: EDEG_01431-t26_1-p1, EDEG_00546-t26_1-p1, EDEG_03165-t26_1-p1, EDEG_00028-t26_1-p1, EDEG_01116-t26_1-p1, EDEG_02738-t26_1-p1, EDEG_03009-t26_1-p1, EDEG_05091-t26_1-p1, EDEG_02710-t26_1-p1, EDEG_02560-t26_1-p1, EDEG_03884-t26_1-p1, EDEG_01370-t26_1-p1, EDEG_01063-t26_1-p1, EDEG_03182-t26_1-p1, EDEG_03395-t26_1-p1, EDEG_00449-t26_1-p1, EDEG_00450-t26_1-p1, EDEG_01438-t26_1-p1, EDEG_01442-t26_1-p1, EDEG_03824-t26_1-p1, EDEG_01842-t26_1-p1